382_genome (pavan-kumar-s/community_modelling): dimethyl sulfide biosynthesis from methionine
Organism: an organism or community that the file does not name
4 reactions and 1 gene.

1. L-methionine methanethiol-lyase (deaminating;2-oxobutanoate-forming) (rxn00456_c0), EC 4.4.1.11
   H2O + L-Methionine -> NH3 + 2-Oxobutyrate + MTTL  (cytosol)
   Genes: NODE_1_2706563_2707720

2. Selenomethionine methanethiol-lyase (deaminating) (rxn03263_c0), EC 4.4.1.1, 4.2.1.15
   H2O + Selenomethionine <-> NH3 + 2-Oxobutyrate + Methaneselenol  (cytosol)
   Genes: NODE_1_2706563_2707720

3. L-methionine methanethiol-lyase (rxn14359_c0), EC 4.4.1.11
   L-Methionine <-> MTTL + 2-Aminobut-2-enoate  (cytosol)
   Genes: NODE_1_2706563_2707720

4. 2-Aminobut-2-enoate aminohydrolase (spontaneous) (rxn14167_c0), EC 4.4.1.1, 4.2.1.15
   H2O + 2-Aminobut-2-enoate -> NH3 + 2-Oxobutyrate  (cytosol)
   Genes: NODE_1_2706563_2707720